Bacterial chemotaxis - Treponema pallidum subsp. pallidum Mexico A
KEGG pathway tpo02030
Organism: Treponema pallidum subsp. pallidum Mexico A (Prokaryotes > Bacteria > Spirochaetota > Treponema)
Projected from a reference pathway through KEGG orthologs, so not all of it need apply to this organism.
Class: Cellular Processes > Cell motility

Chemotaxis is the process by which cells sense chemical gradients in their environment and then move towards more favorable conditions. In chemotaxis, events at the receptors control autophosphorylation of the CheA histidine kinase, and the phosphohistidine is the substrate for the response regulator CheY, which catalyzes the transfer of the phosphoryl group to a conserved aspartate. The resulting CheY-P can interact with the switch mechanism in the motor. This interaction causes a change in behavior, such as in direction or speed of rotation of flagella.

Interactions and regulation (reference wiring, genes placed by orthology)
cheA activates cheY and cheB by phosphorylation.
cheB activates and inhibits mcp1 group (mcp1, mcp2, mcp3, mcp4) by demethylation.
mcp1 group activates the complex of cheW2 + cheA.
cheY acts indirectly on the complex of fliY + fliM + fliG1/fliG2.
The complex of fliY + fliM + fliG1/fliG2 acts indirectly on the complex of motA + motB.
cheR activates and inhibits mcp1 group by methylation.
cheX inhibits cheY by dephosphorylation.
fliY inhibits cheY by dephosphorylation.
D-Galactose activates mglB/TPAMA_0545 [mglB].

Genes
mcp1 (TPAMA_0040): putative methyl-accepting chemotaxis protein [K03406]
mcp2 (TPAMA_0488): methyl-accepting chemotaxis protein [K03406]
mcp3 (TPAMA_0639): methyl-accepting chemotaxis protein [K03406]
mcp4 (TPAMA_0640): methyl-accepting chemotaxis protein [K03406]
mglB (TPAMA_0684): galactose ABC superfamily ATP binding cassette transporter, binding protein [K10540]
TPAMA_0545: sugar ABC superfamily ATP binding cassette transporter, binding protein [K10540]
cheA (TPAMA_0363): sensor histidine kinase [K03407; EC 2.7.13.3]
cheW2 (TPAMA_0439): chemotaxis protein CheW [K03408]
cheY (TPAMA_0366): response regulator [K03413]
cheX (TPAMA_0365): putative chemotaxis protein CheX [K03409]
cheB (TPAMA_0631): protein-glutamate methylesterase [K03412; EC 3.1.1.61, 3.5.1.44]
cheR (TPAMA_0630): protein-glutamate O-methyltransferase [K00575; EC 2.1.1.80]
fliG1 (TPAMA_0026): flagellar motor switch protein FliG [K02410]
fliG2 (TPAMA_0400): flagellar motor switch protein FliG [K02410]
fliM (TPAMA_0721): flagellar motor switch protein FliM [K02416]
fliY (TPAMA_0720): bifunctional chemotaxis protein CheC/flagellar motor switch protein FliY [K02417]
motA (TPAMA_0725): Mot family proton (H+) or sodium (Na+) transporter MotA [K02556]
motB (TPAMA_0724): Mot family proton (H+) or sodium (Na+) transporter MotB [K02557]
